Pathway: One carbon pool by folate - Bifidobacterium dentium JCM 1195 = DSM 20436
KEGG pathway bdn00670
Organism: Bifidobacterium dentium JCM 1195 = DSM 20436 (Prokaryotes > Bacteria > Actinomycetota > Bifidobacterium)
Genes are placed on KEGG's reference pathway by orthology. The organism may not use every step.
Class: Metabolism > Metabolism of cofactors and vitamins

C1-unit interconversion, prokaryotes (module M00140, complete in this genome):
Step 1: Tetrahydrofolate <=> 5,10-Methylenetetrahydrofolate. 5,10-Methylenetetrahydrofolate + Glycine + H2O <=> Tetrahydrofolate + L-Serine (R00945, EC 2.1.2.1). Catalysed by glycine hydroxymethyltransferase: BBDE_1205.
Step 2: 5,10-Methylenetetrahydrofolate <=> 5,10-Methenyltetrahydrofolate. 5,10-Methylenetetrahydrofolate + NADP+ <=> 5,10-Methenyltetrahydrofolate + NADPH (R01220, EC 1.5.1.5). Catalysed by methylenetetrahydrofolate dehydrogenase (NADP+) / methenyltetrahydrofolate cyclohydrolase: BBDE_0859.
Step 3: 5,10-Methenyltetrahydrofolate <=> 10-Formyltetrahydrofolate. 5,10-Methenyltetrahydrofolate + H2O <=> 10-Formyltetrahydrofolate + H+ (R01655, EC 3.5.4.9). Catalysed by methylenetetrahydrofolate dehydrogenase (NADP+) / methenyltetrahydrofolate cyclohydrolase: BBDE_0859.
Step 4: 10-Formyltetrahydrofolate <=> Tetrahydrofolate. Tetrahydrofolate + Formate + ATP <=> ADP + Orthophosphate + 10-Formyltetrahydrofolate (R00943, EC 6.3.4.3). Catalysed by formate--tetrahydrofolate ligase: BBDE_0245.

Further reactions:
* 5,10-Methylenetetrahydrofolate <=> Dihydrofolate. dUMP + 5,10-Methylenetetrahydrofolate <=> Dihydrofolate + dTMP (R02101, EC 2.1.1.45). Catalysed by thymidylate synthase: BBDE_0503.
* Dihydrofolate <=> Tetrahydrofolate. Tetrahydrofolate + NAD+ <=> Dihydrofolate + NADH + H+ (R00936, EC 1.5.1.3). Catalysed by dihydrofolate reductase: BBDE_0504.
* Dihydrofolate <=> Tetrahydrofolate. Tetrahydrofolate + NADP+ <=> Dihydrofolate + NADPH + H+ (R00939, EC 1.5.1.3). Catalysed by dihydrofolate reductase: BBDE_0504.
* 5,10-Methylenetetrahydrofolate => 5-Methyltetrahydrofolate. 5-Methyltetrahydrofolate + NAD+ <=> 5,10-Methylenetetrahydrofolate + NADH + H+ (R07168, EC 1.5.1.54). Catalysed by methylenetetrahydrofolate reductase (NADH): BBDE_1040.
* Folinic acid => 5,10-Methenyltetrahydrofolate. ATP + Folinic acid + H+ <=> ADP + Orthophosphate + 5,10-Methenyltetrahydrofolate (R02301, EC 6.3.3.2). Catalysed by 5-formyltetrahydrofolate cyclo-ligase: BBDE_0384.
* 10-Formyltetrahydrofolate => Tetrahydrofolate. L-Methionyl-tRNA + 10-Formyltetrahydrofolate <=> Tetrahydrofolate + N-Formylmethionyl-tRNA (R03940, EC 2.1.2.9). Catalysed by methionyl-tRNA formyltransferase: BBDE_0717.
* 10-Formyltetrahydrofolate <=> Tetrahydrofolate. 10-Formyltetrahydrofolate + 1-(5'-Phosphoribosyl)-5-amino-4-imidazolecarboxamide <=> Tetrahydrofolate + 1-(5'-Phosphoribosyl)-5-formamido-4-imidazolecarboxamide (R04560, EC 2.1.2.3). Catalysed by phosphoribosylaminoimidazolecarboxamide formyltransferase / IMP cyclohydrolase: BBDE_1115.
* Folate => Tetrahydrofolate. Tetrahydrofolate + 2 NAD+ <=> Folate + 2 NADH + 2 H+ (R00937, EC 1.5.1.3). Catalysed by dihydrofolate reductase: BBDE_0504.
* Folate => Tetrahydrofolate. Tetrahydrofolate + 2 NADP+ <=> Folate + 2 NADPH + 2 H+ (R00940, EC 1.5.1.3). Catalysed by dihydrofolate reductase: BBDE_0504.
* Folate <=> Dihydrofolate. Dihydrofolate + NAD+ <=> Folate + NADH + H+ (R02235, EC 1.5.1.3). Catalysed by dihydrofolate reductase: BBDE_0504.
* Folate <=> Dihydrofolate. Dihydrofolate + NADP+ <=> Folate + NADPH + H+ (R02236, EC 1.5.1.3). Catalysed by dihydrofolate reductase: BBDE_0504.

Modules complete in this genome:
* Methionine degradation (M00035)
* C1-unit interconversion, prokaryotes (M00140)
